Lactobacillus salivarius strain An84 (Tjmoutinho/Lactobacillus): alpha-Linolenic acid metabolism
Organism: Ligilactobacillus salivarius
3 reactions and 1 gene.
The model file names no subsystems; reactions are grouped by the subsystem or pathway that their identifiers have in BiGG, VMH, KEGG or MetaCyc, so a group may be only a fragment of its pathway.

1. rxn07680, EC 1.1.1.211, 1.1.1.35
   NAD + 3-Hydroxy-OPC8-CoA <-> NADH + H+ + 3-Oxo-OPC8-CoA  (cytosol)
   Genes: 1624__SBML_DOTNSBML_DOT__peg_._945

2. rxn07688, EC 1.1.1.211, 1.1.1.35
   NAD + 3-Hydroxy-OPC4-CoA <-> NADH + H+ + 3-Oxo-OPC4-CoA  (cytosol)
   Genes: 1624__SBML_DOTNSBML_DOT__peg_._945

3. rxn07684, EC 1.1.1.211, 1.1.1.35
   NAD + 3-Hydroxy-OPC6-CoA <-> NADH + H+ + 3-Oxo-OPC6-CoA  (cytosol)
   Genes: 1624__SBML_DOTNSBML_DOT__peg_._945